Skeletal Muscle ['T3(81385)'] (ACabbia/tissueModels-distance): Fatty acid elongation
Organism: an organism or community that the file does not name
11 reactions and 7 genes.
The model file names no subsystems; reactions are grouped by the subsystem or pathway that their identifiers have in BiGG, VMH, KEGG or MetaCyc, so a group may be only a fragment of its pathway.

reaction | equation | compartment | EC | gene rule | PMID
DESAT18_6: fatty acyl-CoA desaturase (n-C18:1CoA -> n-C18:2CoA) | H+ + NADH(2-) + dioxygen + oleoyl-CoA(4-) → 2 H2O + linoelaidyl coenzyme A + NAD(1-) | cytoplasm | - | HGNC:3575 | -
FAEL204: fatty-acyl-CoA elongation (n-C20:4CoA) | arachidonoyl-CoA(4-) + 5 H+ + malonyl-CoA(5-) + 4 NADPH(4-) + dioxygen → (7Z,10Z,13Z,16Z)-docosatetraenoyl-CoA(4-) + CO2 + coenzyme A(4-) + 3 H2O + 4 NADP(3-) | cytoplasm | - | HGNC:14415 or HGNC:14416 or HGNC:15829 or HGNC:21308 | -
FAS80COA_L: fatty acyl-CoA synthase (n-C8:0CoA), lumped reaction | acetyl-CoA(4-) + 9 H+ + 3 malonyl-CoA(5-) + 6 NADPH(4-) → 3 CO2 + 3 coenzyme A(4-) + 3 H2O + 6 NADP(3-) + octanoyl-CoA(4-) | cytoplasm | 2.3.1.86 | HGNC:3594 | -
FAS100COA: fatty acyl-CoA synthase (n-C10:0CoA) | 3 H+ + malonyl-CoA(5-) + 2 NADPH(4-) + octanoyl-CoA(4-) → CO2 + coenzyme A(4-) + decanoyl-CoA(4-) + H2O + 2 NADP(3-) | cytoplasm | 2.3.1.86 | (HGNC:14416 and HGNC:15829 and HGNC:21308 and HGNC:3594) or HGNC:3594 | -
FAS120COA: fatty-acyl-CoA synthase (n-C12:0CoA) | decanoyl-CoA(4-) + 3 H+ + malonyl-CoA(5-) + 2 NADPH(4-) → CO2 + coenzyme A(4-) + lauroyl-CoA(4-) + H2O + 2 NADP(3-) | cytoplasm | 2.3.1.86 | (HGNC:14416 and HGNC:15829 and HGNC:21308 and HGNC:3594) or HGNC:3594 | -
FAS140COA: fatty-acyl-CoA synthase (n-C14:0CoA) | lauroyl-CoA(4-) + 3 H+ + malonyl-CoA(5-) + 2 NADPH(4-) → CO2 + coenzyme A(4-) + H2O + 2 NADP(3-) + myristoyl-CoA(4-) | cytoplasm | 2.3.1.86 | (HGNC:14416 and HGNC:15829 and HGNC:21308 and HGNC:3594) or HGNC:3594 | -
FAS160COA: fatty-acyl-CoA synthase (n-C16:0CoA) | 3 H+ + malonyl-CoA(5-) + 2 NADPH(4-) + myristoyl-CoA(4-) → CO2 + coenzyme A(4-) + H2O + 2 NADP(3-) + palmitoyl-CoA(4-) | cytoplasm | 2.3.1.86 | (HGNC:14416 and HGNC:15829 and HGNC:21308 and HGNC:3594) or HGNC:3594 | -
DESAT16_2: palmitoyl-CoA desaturase (n-C16:0CoA -> n-C16:1CoA) | H+ + NADH(2-) + dioxygen + palmitoyl-CoA(4-) → 2 H2O + (E)-hexadec-2-enoyl-CoA(4-) + NAD(1-) | cytoplasm | - | HGNC:10571 | -
FAS180COA: fatty-acyl-CoA synthase (n-C18:0CoA) | 3 H+ + malonyl-CoA(5-) + 2 NADPH(4-) + palmitoyl-CoA(4-) → CO2 + coenzyme A(4-) + H2O + 2 NADP(3-) + stearoyl-CoA(4-) | cytoplasm | 2.3.1.86 | (HGNC:14416 and HGNC:15829 and HGNC:21308 and HGNC:3594) or HGNC:3594 | -
DESAT18_4: stearoyl-CoA desaturase (n-C18:0CoA -> n-C18:1CoA) | H+ + NADH(2-) + dioxygen + stearoyl-CoA(4-) → 2 H2O + NAD(1-) + (11E)-octadecenoyl-CoA(4-) | cytoplasm | - | HGNC:10571 | -
DESAT18_5: stearoyl-CoA desaturase (n-C18:0CoA -> n-C18:1CoA) | H+ + NADH(2-) + dioxygen + stearoyl-CoA(4-) → 2 H2O + NAD(1-) + trans-2-octadecenoyl-CoA | cytoplasm | - | HGNC:10571 | -